Chloroalkane and chloroalkene degradation in an organism or community that the file does not name
Subsystem of 1496.3077.PATRIC.KEGGprot.bhi (csbl/cdifficile_diet_interactions), a genome-scale metabolic model of an organism or community that the file does not name. It holds 8 reactions and 9 genes.
The model file names no subsystems; reactions are grouped by the subsystem or pathway that their identifiers have in BiGG, VMH, KEGG or MetaCyc, so a group may be only a fragment of its pathway.
The model names genes by KEGG entries, such as tsg:HLK68_07465. These are probably homologs, not this organism's own genes.

1. Reduced Ferredoxin:Acetylene Oxidoreductase (Atp-Hydrolysing), EC 1.18.6.1
   Ethyne + H2O + ATP + H+ + Reducedferredoxin <-> Ethylene + ADP + Phosphate + Oxidizedferredoxin  (cytosol)
   Genes: tsg:HLK68_07465 or mzi:HWN40_01995

2. Formaldehyde dehydrogenase, EC 1.2.1.46
   Formaldehyde + H2O + NAD <-> NADH + Formate + 2 H+  (cytosol)
   Genes: malk:MalAC0309_0109

3. cis-3-Chloro-2-propene-1-ol:NAD+ oxidoreductase, EC 1.1.1.1
   cis-3-Chloro-2-propene-1-ol + NAD <-> cis-3-Chloroallyl aldehyde + NADH + H+  (cytosol)
   Genes: cdf:CD630_03340 or toc:Toce_0214 or pdc:CDIF630_03250 or pdc:CDIF630_03291

4. rxn06890, EC 1.2.1.3
   H2O + cis-3-Chloroallyl aldehyde -> cis-3-Chloroacrylic acid + 3 H+  (cytosol)
   Genes: cdc:CD196_2070

5. rxn03790, EC 1.97.1.8
   PCE + H+ <-> TCE + Cl-  (cytosol)
   Genes: shal:SHALO_1495

6. rxn03792, EC 1.97.1.8
   TCE + H+ <-> cis-1,2-Dichloroethene + Cl-  (cytosol)
   Genes: shal:SHALO_1495

7. rxn03791, EC 1.97.1.8
   H+ + TCE <-> trans-1,2-Dichloroethene + Cl-  (cytosol)
   Genes: shal:SHALO_1495

8. Chloroacetaldehyde:NAD+ oxidoreductase, EC 1.2.1.-, 1.2.1.3
   2-Chloroethanal + H2O + NAD <-> Chloroacetic acid + NADH + 2 H+  (cytosol)
   Genes: cdc:CD196_2070

Genes: tsg:HLK68_07465, mzi:HWN40_01995, malk:MalAC0309_0109, cdf:CD630_03340, toc:Toce_0214, pdc:CDIF630_03250, pdc:CDIF630_03291, shal:SHALO_1495, cdc:CD196_2070